One subsystem of AGORA2 Helicobacter pylori NQ352, a genome-scale metabolic model of Helicobacter pylori NQ352, version 2.01: 3 reactions and 4 genes.
Reactions are grouped by the subsystem they have in other AGORA2 strains.

1. imidazoleglycerol-phosphate dehydratase, EC 4.2.1.19
   D-erythro-1-(Imidazol-4-yl)glycerol 3-phosphate -> H2O + 3-(Imidazol-4-yl)-2-oxopropyl phosphate  (cytoplasm)
   Genes: HPNQ352_RS06795

2. iad[c] amidohydrolase, EC 3.5.1.4
   H2O + Indole-3-acetamide -> indole-3-acetate + Ammonium  (cytoplasm)
   Genes: HPNQ352_RS04735

3. Imidazolonepropionase, EC 3.5.2.7
   4-Imidazolone-5-propanoate + H2O -> N-Formimidoyl-L-glutamate + H+  (cytoplasm)
   Genes: HPNQ352_RS00980 or WP_000604436.1

Subsystem: Histidine metabolism